BT (cumbof/muODE): methyl ketone biosynthesis (engineered)
Organism: an organism or community that the file does not name
5 reactions and 1 gene.

reaction | equation | compartment | EC | gene rule | PMID
rxn09475_c0: acyl-CoA oxidase (octadecanoyl-CoA), peroxisomal | H+ + O2 + strcoa -> H2O2 + (2E)-Octadecenoyl-CoA | cytosol | 1.3.3.6 | CP092641_1_4629 | -
rxn09476_c0: acyl-CoA oxidase (hexadecanoyl-CoA), peroxisomal | O2 + Palmitoyl-CoA -> H2O2 + (2E)-Hexadecenoyl-CoA | cytosol | 1.3.3.6 | CP092641_1_4629 | -
rxn09477_c0: acyl-CoA oxidase | O2 + Myristoyl-CoA -> H2O2 + (2E)-Tetradecenoyl-CoA | cytosol | 1.3.3.6 | CP092641_1_4629 | -
rxn09478_c0: acyl-CoA oxidase (dodecanoyl-CoA), peroxisomal | O2 + Lauroyl-CoA -> H2O2 + (2E)-Dodecenoyl-CoA | cytosol | 1.3.3.6 | CP092641_1_4629 | -
rxn09479_c0: acyl-CoA oxidase (decanoyl-CoA), peroxisomal | O2 + Decanoyl-CoA -> H2O2 + (2E)-Decenoyl-CoA | cytosol | 1.3.3.6 | CP092641_1_4629 | -